One subsystem of Pseudomonas_aeruginosa_S86968_SEED_model (liaochen1988/Source_code_for_Pseudomonas_Metabolomics_Paper), a genome-scale metabolic model of Pseudomonas aeruginosa: 12 reactions and 12 genes.
The model file names no subsystems; reactions are grouped by the subsystem or pathway that their identifiers have in BiGG, VMH, KEGG or MetaCyc, so a group may be only a fragment of its pathway.

1. L-3-Aminobutyryl-CoA ammonia-lyase, EC 4.3.1.14
   L-3-Aminobutyryl-CoA <-> NH3 + H+ + Crotonyl-CoA  (cytosol_0)
   Genes: fig|287.6631.peg.1762

2. Butanoyl-CoA:(acceptor) 2,3-oxidoreductase, EC 1.3.1.44, 1.3.8.1
   NADH + H+ + Crotonyl-CoA -> NAD + Butyryl-CoA  (cytosol_0)
   Genes: fig|287.6631.peg.2776 or fig|287.6631.peg.3007

3. 6-Amino-2-oxohexanoate cyclation
   2-Oxo-6-aminocaproate -> H2O + H+ + delta1-Piperideine-2-carboxylate  (cytosol_0)
   Genes: unknown gene

4. L-Pipecolate:oxygen 1,6-oxidoreductase, EC 1.5.3.7
   O2 + L-Pipecolate -> H2O2 + H+ + delta1-Piperideine-6-L-carboxylate  (cytosol_0)
   Genes: fig|287.6631.peg.4436

5. rxn06515, EC 2.1.1.43, 2.1.1.59, 2.1.1.60
   S-Adenosyl-L-methionine + Protein lysine <-> S-Adenosyl-homocysteine + H+ + Protein N6-methyl-L-lysine  (cytosol_0)
   Genes: fig|287.6631.peg.1963

6. S-Adenosyl-L-methionine:cytochrome-c-L-lysine N6-methyltransferase, EC 2.1.1.43, 2.1.1.59, 2.1.1.60
   S-Adenosyl-L-methionine + Protein N6,N6-dimethyl-L-lysine <-> S-Adenosyl-homocysteine + Protein N6,N6,N6-trimethyl-L-lysine  (cytosol_0)
   Genes: fig|287.6631.peg.1963

7. S-Adenosyl-L-methionine:cytochrome-c-L-lysine N6-methyltransferase, EC 2.1.1.43, 2.1.1.59, 2.1.1.60
   S-Adenosyl-L-methionine + Protein N6-methyl-L-lysine <-> S-Adenosyl-homocysteine + H+ + Protein N6,N6-dimethyl-L-lysine  (cytosol_0)
   Genes: fig|287.6631.peg.1963

8. 5-Aminopentanamide amidohydrolase, EC 3.5.1.30
   H2O + 5-Aminopentanamide -> NH3 + 5-Aminopentanoate  (cytosol_0)
   Genes: fig|287.6631.peg.1468 or fig|287.6631.peg.1468

9. N2 D 1 carboxylethyl L lysine NADP oxidoreductase L lysine forming, EC 1.5.1.16
   H2O + NADP + Lysopine <-> NADPH + Pyruvate + L-Lysine + H+  (cytosol_0)
   Genes: fig|287.6631.peg.427

10. L lysine carboxy lyase cadaverine forming, EC 4.1.1.18
   L-Lysine + H+ -> CO2 + Cadaverine  (cytosol_0)
   Genes: fig|287.6631.peg.3550

11. lysine racemase, EC 5.1.1.5, 5.1.1.9
   L-Lysine <-> D-Lysine  (cytosol_0)
   Genes: fig|287.6631.peg.6126 or fig|287.6631.peg.3640 or fig|287.6631.peg.2128

12. D-2,6-Diaminohexanoic acid 5,6-aminomutase, EC 5.4.3.4
   D-Lysine <-> 2,5-Diaminohexanoate  (cytosol_0)
   Genes: fig|287.6631.peg.1065

Subsystem: Lysine degradation